AGORA2 Enterobacter lignolyticus G5: Nucleotide interconversion
Organism: Enterobacter lignolyticus G5
67 reactions and 46 genes.

1. 2,3-Cyclic UMP 3-nucleotidohydrolase, EC 3.1.4.16
   2,3-cyclic UMP(1-) + H2O -> 3-UMP(2-) + H+  (cytosol)
   Genes: AO703_RS02195

2. 2,3-Cyclic CMP 3-nucleotidohydrolase, EC 3.1.4.16
   2,3-Cyclic CMP + H2O -> 3-cmp + H+  (cytosol)
   Genes: AO703_RS02195

3. 2,3-Cyclic AMP 3-nucleotidohydrolase, EC 3.1.4.16
   2,3-Cyclic AMP + H2O -> 3-AMP(2-) + H+  (cytosol)
   Genes: AO703_RS02195

4. 2,3-Cyclic GMP 3-nucleotidohydrolase, EC 3.1.4.16
   2,3-Cyclic GMP + H2O -> 3-GMP + H+  (cytosol)
   Genes: AO703_RS02195

5. Adenylate Kinase, EC 2.7.4.3
   AMP + ATP <-> 2 ADP  (cytosol)
   Genes: AO703_RS05425

6. adenylate kinase (Inorganic triphosphate), EC 2.7.4.3
   AMP + triphosphate(5-) <-> ADP + Diphosphate  (cytosol)
   Genes: AO703_RS05425

7. Adenylate Cyclase, EC 4.6.1.1
   ATP -> 3,5-cyclic AMP(1-) + Diphosphate  (cytosol)
   Genes: (AO703_RS00745 or AO703_RS21900 or AO703_RS18085) or (AO703_RS00745 or AO703_RS21900 or AO703_RS18085)

8. ADPribose Diphosphatase, EC 3.6.1.13
   ADPribose + H2O -> AMP + 2 H+ + alpha-D-Ribose 5-phosphate  (cytosol)
   Genes: AO703_RS18020

9. AMP nucleosidase, EC 3.2.2.4
   AMP + H2O -> Adenine + alpha-D-Ribose 5-phosphate  (cytosol)
   Genes: AO703_RS13455

10. adenine deaminase, EC 3.5.4.2
   Adenine + H2O + H+ -> Hypoxanthine + Ammonium  (cytosol)
   Genes: AO703_RS14055 or AO703_RS07250

11. hypoxanthine dehydrogenase, EC 1.17.1.4
   H2O + Hypoxanthine + NAD+ -> H+ + NADH + Xanthine  (cytosol)
   Genes: (AO703_RS08320 or AO703_RS04360) or AO703_RS08315 or (AO703_RS08310 or AO703_RS04365)

12. Purine-Nucleoside Phosphorylase (Xanthosine), EC 2.4.2.-, 2.4.2.1
   phosphate + xanthosine <-> alpha-D-Ribose 1-phosphate + Xanthine  (cytosol)
   Genes: AO703_RS03180

13. Purine-Nucleoside Phosphorylase (Adenosine), EC 2.4.2.1
   Adenosine + phosphate <-> Adenine + alpha-D-Ribose 1-phosphate  (cytosol)
   Genes: AO703_RS03180

14. Ap4A hydrolase, EC 3.6.1.41
   P(1),P(4)-bis(5-adenosyl) tetraphosphate(4-) + H2O -> 2 ADP + 2 H+  (cytosol)
   Genes: AO703_RS03535

15. 3, 5-Bisphosphate Nucleotidase, EC 3.1.3.7, 3.1.3.97
   H2O + adenosine 3,5-bismonophosphate(4-) -> AMP + phosphate  (cytosol)
   Genes: AO703_RS02200

16. ATPcytidine 5-Phosphotransferase, EC 2.7.1.213, 2.7.1.48
   ATP + Cytidine -> ADP + CMP + H+  (cytosol)
   Genes: AO703_RS13885

17. cytidine kinase (GTP), EC 2.7.1.213, 2.7.1.48
   Cytidine + GTP -> CMP + GDP + H+  (cytosol)
   Genes: AO703_RS13885

18. Cytidylate Kinase (CMP), EC 2.7.4.14, 2.7.4.25
   ATP + CMP <-> ADP + CDP  (cytosol)
   Genes: AO703_RS07830

19. Nucleoside-Diphosphate Kinase (ATP:CDP), EC 2.7.4.6
   ATP + CDP <-> ADP + CTP  (cytosol)
   Genes: AO703_RS15710

20. dCTP deaminase, EC 3.5.4.13
   CTP + H2O + H+ -> Ammonium + UTP  (cytosol)
   Genes: AO703_RS13880

21. CTP Synthase (NH3), EC 6.3.4.2
   ATP + Ammonium + UTP -> ADP + CTP + 2 H+ + phosphate  (cytosol)
   Genes: AO703_RS16955 or AO703_RS09080

22. ribonucleoside-triphosphate reductase (CTP), EC 1.17.4.2
   CTP + Reduced thioredoxin -> dCTP + H2O + Oxidized thioredoxin  (cytosol)
   Genes: AO703_RS02355

23. dCTP deaminase, EC 3.5.4.13
   dCTP + H2O + H+ -> dUTP + Ammonium  (cytosol)
   Genes: AO703_RS13880

24. Nucleoside-Diphosphate Kinase (ATP:dUDP), EC 2.7.4.6
   ATP + dUDP <-> ADP + dUTP  (cytosol)
   Genes: AO703_RS15710

25. Nucleoside-Diphosphate Kinase (ATP:dCDP), EC 2.7.4.6
   ATP + dCDP <-> ADP + dCTP  (cytosol)
   Genes: AO703_RS15710

26. UTPcytidine 5-phosphotransferase, EC 2.7.1.48
   Cytidine + UTP -> CMP + H+ + UDP  (cytosol)
   Genes: AO703_RS13885

27. Nucleoside-Diphosphate Kinase (ATP:UDP), EC 2.7.4.6
   ATP + UDP <-> ADP + UTP  (cytosol)
   Genes: AO703_RS15710

28. ribonucleoside-triphosphate reductase (UTP), EC 1.17.4.2
   Reduced thioredoxin + UTP -> dUTP + H2O + Oxidized thioredoxin  (cytosol)
   Genes: AO703_RS02355

29. Ribonucleoside-Diphosphate Reductase (CDP), EC 1.17.4.1
   CDP + Reduced thioredoxin -> dCDP + H2O + Oxidized thioredoxin  (cytosol)
   Genes: AO703_RS14495 or (AO703_RS16440 and AO703_RS16445 and AO703_RS16435) or AO703_RS14490

30. Cytidylate Kinase (dCMP), EC 2.7.4.13, 2.7.4.14, 2.7.4.25
   ATP + dCMP <-> ADP + dCDP  (cytosol)
   Genes: AO703_RS07830

31. Deoxyguanylate Kinase (dGMP:ATP), EC 2.7.4.12, 2.7.4.13, 2.7.4.8
   ATP + dGMP <-> ADP + dGDP  (cytosol)
   Genes: AO703_RS20990 or AO703_RS01600

32. Nucleoside-Diphosphate Kinase (ATP:dGDP), EC 2.7.4.6
   ATP + dGDP <-> ADP + dGTP  (cytosol)
   Genes: AO703_RS15710

33. Deoxyuridine Kinase (ATP:Deoxyuridine), EC 2.7.1.145, 2.7.1.21
   ATP + Deoxyuridine -> ADP + dUMP + H+  (cytosol)
   Genes: AO703_RS11860

34. Thymidylate Synthase, EC 2.1.1.45
   dUMP + 5,10-Methylenetetrahydrofolate -> 7,8-Dihydrofolate + dTMP  (cytosol)
   Genes: AO703_RS17120

35. DTMP Kinase, EC 2.7.4.12, 2.7.4.13, 2.7.4.9
   ATP + dTMP -> ADP + dTDP  (cytosol)
   Genes: AO703_RS08775

36. Nucleoside-Diphosphate Kinase (ATP:dTDP), EC 2.7.4.6
   ATP + dTDP <-> ADP + dTTP  (cytosol)
   Genes: AO703_RS15710

37. Deoxyuridine Phosphorylase, EC 2.4.2.1, 2.4.2.2, 2.4.2.3, 2.4.2.4
   Deoxyuridine + phosphate <-> 2-Deoxy-D-ribose 1-phosphate + uracil  (cytosol)
   Genes: AO703_RS03180

38. guanosine-5-triphosphate,3-diphosphate diphosphatase, EC 3.6.1.40
   Guanosine 3-diphosphate 5-triphosphate + H2O -> H+ + phosphate + Guanosine 3,5-bis(diphosphate)  (cytosol)
   Genes: AO703_RS00625

39. guanosine-3,5-bis(diphosphate) 3-diphosphatase, EC 3.1.7.2
   H2O + Guanosine 3,5-bis(diphosphate) -> GDP + Diphosphate  (cytosol)
   Genes: AO703_RS21000

40. Inosine hydrolase, EC 3.2.2.8
   H2O + Inosine -> Hypoxanthine + D-ribose  (cytosol)
   Genes: AO703_RS03430

41. Nucleoside-Diphosphate Kinase (ATP:GDP), EC 2.7.4.6
   ATP + GDP <-> ADP + GTP  (cytosol)
   Genes: AO703_RS15710

42. 5-Nucleotidase (dAMP), EC 3.1.3.5, 3.1.3.89
   dAMP(2-) + H2O -> 2-deoxyadenosine + phosphate  (cytosol)
   Genes: AO703_RS05450

43. Deoxyadenosine Deaminase, EC 3.5.4.4
   2-deoxyadenosine + H2O + H+ -> Deoxyinosine + Ammonium  (cytosol)
   Genes: AO703_RS11180

44. 5-Nucleotidase (AMP), EC 3.1.3.5
   AMP + H2O -> Adenosine + phosphate  (cytosol)
   Genes: AO703_RS05450

45. 5-Nucleotidase (dGMP), EC 3.1.3.5, 3.1.3.89
   dGMP + H2O -> Deoxyguanosine + phosphate  (cytosol)
   Genes: AO703_RS05450

46. Ribonucleoside-Diphosphate Reductase (ADP), EC 1.17.4.1
   ADP + Reduced thioredoxin -> dADP + H2O + Oxidized thioredoxin  (cytosol)
   Genes: AO703_RS14495 or (AO703_RS16445 and AO703_RS16435 and AO703_RS16440) or AO703_RS14490

47. guanylate kinase (GMPdATP), EC 2.7.4.8
   dATP + GMP <-> dADP + GDP  (cytosol)
   Genes: AO703_RS20990 or AO703_RS01600

48. Nucleoside-Diphosphate Kinase (ATP:dADP), EC 2.7.4.6
   ATP + dADP <-> ADP + dATP  (cytosol)
   Genes: AO703_RS15710

49. ATP:AMP Phosphotransferase Ec:2.7.4.11
   ATP + dAMP(2-) <-> ADP + dADP  (cytosol)
   Genes: AO703_RS05425

50. Ribonucleoside-Diphosphate Reductase (GDP), EC 1.17.4.1
   GDP + Reduced thioredoxin -> dGDP + H2O + Oxidized thioredoxin  (cytosol)
   Genes: AO703_RS14495 or (AO703_RS16445 and AO703_RS16435 and AO703_RS16440) or AO703_RS14490

51. Ribonucleoside-Diphosphate Reductase (UDP), EC 1.17.4.1
   Reduced thioredoxin + UDP -> dUDP + H2O + Oxidized thioredoxin  (cytosol)
   Genes: AO703_RS14495 or (AO703_RS16445 and AO703_RS16435 and AO703_RS16440) or AO703_RS14490

52. ribonucleoside-triphosphate reductase (ATP), EC 1.17.4.2
   ATP + Reduced thioredoxin -> dATP + H2O + Oxidized thioredoxin  (cytosol)
   Genes: AO703_RS02355

53. ribonucleoside-triphosphate reductase (GTP), EC 1.17.4.2
   GTP + Reduced thioredoxin -> dGTP + H2O + Oxidized thioredoxin  (cytosol)
   Genes: AO703_RS02355

54. Sulfate Adenylyltransferase, EC 2.7.7.4
   ATP + H+ + sulfate -> 5-adenylyl sulfate(2-) + Diphosphate  (cytosol)
   Genes: AO703_RS16840 or AO703_RS16835

55. Adenylyl-Sulfate Kinase, EC 2.7.1.25
   5-adenylyl sulfate(2-) + ATP -> ADP + H+ + Phosphoadenosine phosphosulfate  (cytosol)
   Genes: AO703_RS16830

56. Thymidine Kinase (ATP:Thymidine), EC 2.7.1.145, 2.7.1.21
   ATP + Thymidine -> ADP + dTMP + H+  (cytosol)
   Genes: AO703_RS11860

57. Adenylosuccinate Synthase, EC 6.3.4.4
   L-aspartate + GTP + IMP -> N6-(1,2-Dicarboxyethyl)-AMP + GDP + 2 H+ + phosphate  (cytosol)
   Genes: AO703_RS02045

58. ITPcytidine 5-phosphotransferase, EC 2.7.4.14
   Cytidine + ITP(3-) -> CMP + H+ + IDP(3-)  (cytosol)
   Genes: AO703_RS07830

59. Nucleoside-Diphosphate Kinase (ATP:IDP), EC 2.7.4.6
   ATP + IDP(3-) <-> ADP + ITP(3-)  (cytosol)
   Genes: AO703_RS15710

60. Guanylate Kinase (GMP:ATP), EC 2.7.4.8
   ATP + GMP <-> ADP + GDP  (cytosol)
   Genes: AO703_RS20990 or AO703_RS01600

61. GMP Reductase, EC 1.7.1.7
   GMP + 2 H+ + NADPH -> IMP + NADP+ + Ammonium  (cytosol)
   Genes: AO703_RS03790

62. IMP Dehydrogenase, EC 1.1.1.205
   H2O + IMP + NAD+ -> H+ + NADH + Xanthosine 5-phosphate  (cytosol)
   Genes: AO703_RS15650

63. 5-Nucleotidase (XMP), EC 3.1.3.5
   H2O + Xanthosine 5-phosphate -> phosphate + xanthosine  (cytosol)
   Genes: AO703_RS05450

64. Xanthosine hydrolase, EC 3.2.2.8
   H2O + xanthosine -> D-ribose + Xanthine  (cytosol)
   Genes: AO703_RS03430

65. Guanosine ribohydrolase, EC 3.2.2.1
   Guanosine + H2O -> Guanine + D-ribose  (cytosol)
   Genes: AO703_RS03430

66. guanosine kinase, EC 2.7.1.73
   ATP + Guanosine -> ADP + GMP + H+  (cytosol)
   Genes: AO703_RS05435

67. 5-Nucleotidase (GMP), EC 3.1.3.5
   GMP + H2O -> Guanosine + phosphate  (cytosol)
   Genes: AO703_RS05450